Vitamin B6 metabolism in Erwinia amylovora (strain ATCC 49946 / CCPPB 0273 / Ea273 / 27-3)
Subsystem of Path2Models BMID000000140646, a genome-scale metabolic model of Erwinia amylovora (strain ATCC 49946 / CCPPB 0273 / Ea273 / 27-3). It holds 15 reactions and 13 genes.
The model assigns no subsystems; reactions are grouped by the KEGG pathway of their KEGG reaction, so a group may be only a fragment of its pathway. Arrows are two-way because the pipeline did not curate directions.

1. Pyridoxamine-5'-phosphate:oxygen oxidoreductase (deaminating), EC 1.4.3.5
   H2O + pyridoxamine 5'-phosphate(1-) + dioxygen <-> NH4(+) + pyridoxal 5'-phosphate + hydrogen peroxide  (intracellular)
   Genes: EAM_1680 or MetaCyc_GJAV_1135_MONOMER or MetaCyc_GJAV_1743_MONOMER

2. Pyridoxamine:oxygen oxidoreductase (deaminating), EC 1.4.3.5
   H2O + dioxygen + pyridoxaminium(1+) <-> NH4(+) + hydrogen peroxide + pyridoxal  (intracellular)
   Genes: EAM_1680

3. Pyridoxine:oxygen oxidoreductase (deaminating), EC 1.1.3.12, 1.4.3.5
   dioxygen + pyridoxine <-> hydrogen peroxide + pyridoxal  (intracellular)
   Genes: EAM_1680

4. Pyridoxine:NADP+ 4-oxidoreductase, EC 1.1.1.65
   H(+) + pyridoxal + NADPH <-> pyridoxine + NADP(+)  (intracellular)
   Genes: EAM_1680

5. ATP:pyridoxine 5'-phosphotransferase, EC 2.7.1.-, 2.7.1.35
   H(+) + pyridoxine 5'-phosphate(2-) + ADP <-> ATP + pyridoxine  (intracellular)

6. ATP:pyridoxal 5'-phosphotransferase, EC 2.7.1.35
   H(+) + pyridoxal 5'-phosphate + ADP <-> ATP + pyridoxal  (intracellular)

7. Pyridoxine 5-phosphate:oxygen oxidoreductase, EC 1.4.3.5
   dioxygen + pyridoxine 5'-phosphate(2-) <-> pyridoxal 5'-phosphate + hydrogen peroxide  (intracellular)
   Genes: EAM_1680 or MetaCyc_GJAV_1135_MONOMER or MetaCyc_GJAV_1743_MONOMER

8. pyridoxine 5'-phosphate synthase, EC 2.6.99.2
   H(+) + 2 H2O + pyridoxine 5'-phosphate(2-) + phosphate <-> 3-ammonio-2-oxopropyl phosphate(1-) + 1-deoxy-D-xylulose 5-phosphate(2-)  (intracellular)
   Genes: EAM_2511 or MetaCyc_GJAV_2588_MONOMER

9. R07406, EC 1.1.1.262
   2 H(+) + (2S)-2-amino-3-oxo-4-(phosphonatooxy)butanoate <-> 3-ammonio-2-oxopropyl phosphate(1-) + CO(2)  (intracellular)

10. ATP:pyridoxal 5'-phosphotransferase, EC 2.7.1.35
   H(+) + pyridoxamine 5'-phosphate(1-) + ADP <-> ATP + pyridoxaminium(1+)  (intracellular)

11. O-Phospho-4-hydroxy-L-threonine phospho-lyase (adding water), EC 4.2.3.1
   H2O + 4-(phosphonooxy)-L-threonine <-> 4-hydroxy-L-threonine + phosphate  (intracellular)
   Genes: EAM_0644

12. NAD-dependent threonine 4-phosphate dehydrogenase, EC 1.1.1.262
   2 H(+) + NADH(2-) + (2S)-2-amino-3-oxo-4-(phosphonatooxy)butanoate <-> 4-(phosphonooxy)-L-threonine + NAD(+)  (intracellular)
   Genes: EAM_0667

13. 4-phospho-D-erythronate:NAD+ 2-oxidoreductase, EC 1.1.1.290
   H(+) + NADH(2-) + (R)-3-hydroxy-2-oxo-4-(phosphonatoooxy)butanoate <-> 4-O-phosphonato-D-erythronate(3-) + NAD(+)  (intracellular)
   Genes: EAM_2328 or MetaCyc_GJAV_2398_MONOMER

14. D-erythrose 4-phosphate:NAD+ oxidoreductase, EC 1.2.1.72
   H2O + D-erythrose 4-phosphate(2-) + NAD(+) <-> 2 H(+) + NADH(2-) + 4-O-phosphonato-D-erythronate(3-)  (intracellular)
   Genes: EAM_2813 or MetaCyc_GJAV_2902_MONOMER

15. O-Phospho-4-hydroxy-L-threonine:2-oxoglutarate aminotransferase, EC 2.6.1.52
   2-oxoglutarate + 4-(phosphonooxy)-L-threonine <-> (R)-3-hydroxy-2-oxo-4-(phosphonatoooxy)butanoate + L-glutamate  (intracellular)
   Genes: EAM_1337 or MetaCyc_GJAV_1393_MONOMER

Genes: EAM_1680, MetaCyc_GJAV_1135_MONOMER, MetaCyc_GJAV_1743_MONOMER, EAM_0644, EAM_0667, EAM_1337, MetaCyc_GJAV_1393_MONOMER, EAM_2328, MetaCyc_GJAV_2398_MONOMER, EAM_2813, MetaCyc_GJAV_2902_MONOMER, EAM_2511, MetaCyc_GJAV_2588_MONOMER